Cardiolipin Biosynthesis CL(18:2(9Z,12Z)/18:3(9Z,12Z,15Z)/22:0/22:1(13Z)) (SMP0081985, PW083001)

Organism: Arabidopsis thaliana
Category: Metabolite Pathway / Metabolic

Summary
Cardiolipin (CL) is an important component of the inner mitochondrial membrane, and it is essential for the optimal function of numerous enzymes that are involved in mitochondrial energy metabolism (Wikipedia). Cardiolipin biosynthesis occurs mainly in the mitochondria. All membrane-localized enzymes are coloured dark green in the image. First, dihydroxyacetone phosphate (or glycerone phosphate) from glycolysis is used by the chloroplastic enzyme glycerol-3-phosphate dehydrogenase [NAD(+)] to synthesize sn-glycerol 3-phosphate. Second, the mitochondrial enzyme glycerol-3-phosphate acyltransferase esterifies an acyl-group to the sn-1 position of sn-glycerol 3-phosphate to form 1-acyl-sn-glycerol 3-phosphate (lysophosphatidic acid or LPA). Third, the enzyme 1-acyl-sn-glycerol-3-phosphate acyltransferase converts LPA into phosphatidic acid (PA or 1,2-diacyl-sn-glycerol 3-phosphate) by esterifying an acyl-group to the sn-2 position of the glycerol backbone. PA is then transferred to the inner mitochondrial membrane to continue cardiolipin synthesis. Fourth, magnesium-dependent phosphatidate cytidylyltransferase catalyzes the conversion of PA into CDP-diacylglycerol. Fifth, CDP-diacylglycerol--glycerol-3-phosphate 3-phosphatidyltransferase synthesizes phosphatidylglycerophosphate (PGP). Sixth, phosphatidylglycerophosphatase and protein-tyrosine phosphatase dephosphorylates PGP to form phosphatidylglycerol (PG). Last, cardiolipin synthase catalyzes the synthesis of cardiolipin by transferring a phosphatidyl group from a second CDP-diacylglycerol to PG. It requires a divalent metal cation cofactor.

Proteins
Cardiolipin synthase (CMP-forming), mitochondrial (CLS, Q93YW7); Phosphatidate cytidylyltransferase 1 (CDS1, O04928); 1-acyl-sn-glycerol-3-phosphate acyltransferase 3 (LPAT3, Q9SYC8); Putative dual specificity protein phosphatase DSP8 (AT2G35680, Q9ZQP1); glycerol-3-phosphate acyltransferase 1 (GPAT1, Q9SHJ5); CDP-diacylglycerol--glycerol-3-phosphate 3-phosphatidyltransferase 1, chloroplastic (PGP1, O80952); Glycerol-3-phosphate dehydrogenase [NAD(+)] 1, chloroplastic (DHAPRD, Q9SCX9)

Metabolites
CDP-DG(18:2(9Z,12Z)/18:3(9Z,12Z,15Z)); CDP-DG(22:0/22:1(13Z)); CL(18:2(9Z,12Z)/18:3(9Z,12Z,15Z)/22:0/22:1(13Z)); Coenzyme A; Cytidine monophosphate; Cytidine triphosphate; Dihydroxyacetone phosphate; Glycerol 3-phosphate; Hydrogen Ion; LPA(18:2(9Z,12Z)/0:0); Linoleoyl-CoA; NAD; NADH; PA(18:2(9Z,12Z)/18:3(9Z,12Z,15Z)); PG(18:2(9Z,12Z)/18:3(9Z,12Z,15Z)); PGP(18:2(9Z,12Z)/18:3(9Z,12Z,15Z)); Phosphate; Pyrophosphate; Water; alpha-Linolenoyl-CoA

Reactions and transport
1. NADH + Dihydroxyacetone phosphate + Hydrogen Ion => NAD + Glycerol 3-phosphate; catalysed by Glycerol-3-phosphate dehydrogenase [NAD(+)], chloroplastic (DHAPRD)
2. Linoleoyl-CoA + Glycerol 3-phosphate => Coenzyme A + LPA(18:2(9Z,12Z)/0:0); catalysed by glycerol-3-phosphate acyltransferase 1 (GPAT1)
3. alpha-Linolenoyl-CoA + LPA(18:2(9Z,12Z)/0:0) => PA(18:2(9Z,12Z)/18:3(9Z,12Z,15Z)) + Coenzyme A; catalysed by 1-acyl-sn-glycerol-3-phosphate acyltransferase 3 (LPAT3)
4. Transport: PA(18:2(9Z,12Z)/18:3(9Z,12Z,15Z)) [Mitochondrial Outer Membrane] => PA(18:2(9Z,12Z)/18:3(9Z,12Z,15Z)) [Mitochondrial Inner Membrane]
5. PA(18:2(9Z,12Z)/18:3(9Z,12Z,15Z)) + Cytidine triphosphate => CDP-DG(18:2(9Z,12Z)/18:3(9Z,12Z,15Z)) + Pyrophosphate; catalysed by Phosphatidate cytidylyltransferase 1 (CDS1); EC 2.7.7.41
6. CDP-DG(18:2(9Z,12Z)/18:3(9Z,12Z,15Z)) + Glycerol 3-phosphate => Cytidine monophosphate + PGP(18:2(9Z,12Z)/18:3(9Z,12Z,15Z)); catalysed by CDP-diacylglycerol--glycerol-3-phosphate 3-phosphatidyltransferase 1, chloroplastic (PGP1); EC 2.7.8.5
7. Water + PGP(18:2(9Z,12Z)/18:3(9Z,12Z,15Z)) => PG(18:2(9Z,12Z)/18:3(9Z,12Z,15Z)) + Phosphate; catalysed by Putative dual specificity protein phosphatase DSP8 (AT2G35680)
8. PG(18:2(9Z,12Z)/18:3(9Z,12Z,15Z)) + CDP-DG(22:0/22:1(13Z)) => Cytidine monophosphate + CL(18:2(9Z,12Z)/18:3(9Z,12Z,15Z)/22:0/22:1(13Z)); catalysed by Cardiolipin synthase (CMP-forming), mitochondrial (CLS)

Linked pathways
Glycolysis via Dihydroxyacetone phosphate

References
PMID 22409430, PMID 22303259, PMID 9628582, PMID 27862469, PMID 14593172, PMID 12897259, PMID 11130712, PMID 14993207, PMID 9085581, PMID 12068104, PMID 10617197